One subsystem of Eubacterium_hallii_DSM_3353_kbase_refined (hzauzqy/Exogenous-Nutrients), a genome-scale metabolic model of Anaerobutyricum hallii DSM 3353: 24 reactions and 20 genes.

- ATP + Cobinamide + proton ⇌ Adenosyl cobinamide + triphosphate(5-) in the cytosol. Cobinamide adenyltransferase (EC 2.5.1.17), encoded by Eubacterium_hallii_DSM_3353.fna_assembly.RAST.CDS.453 or Eubacterium_hallii_DSM_3353.fna_assembly.RAST.CDS.2613.
- adenosyl-cobyric acid + 1-Aminopropan-2-ol ⇌ Adenosyl cobinamide + Water in the cytosol. adenosylcobinamide amidohydrolase, encoded by Eubacterium_hallii_DSM_3353.fna_assembly.RAST.CDS.1729.
- Adenosyl cobinamide + ATP → Adenosyl cobinamide phosphate + ADP + proton in the cytosol. Adenosyl cobinamide kinase (EC 2.7.1.156), encoded by Eubacterium_hallii_DSM_3353.fna_assembly.RAST.CDS.126.
- Adenosyl cobinamide phosphate + GTP + proton → Adenosine-GDP-cobinamide + Diphosphate in the cytosol. Adenosyl cobinamide phosphate guanyltransferase (EC 2.7.7.62), encoded by Eubacterium_hallii_DSM_3353.fna_assembly.RAST.CDS.126.
- Adenosine-GDP-cobinamide + N1-(alpha-D-ribosyl)-5,6-dimethylbenzimidazole → Adenosylcobalamin + GMP + proton in the cytosol. Adenosylcobalamin 5-phosphate synthase (EC 2.7.8.26), encoded by Eubacterium_hallii_DSM_3353.fna_assembly.RAST.CDS.3083.
- ATP + Cob(I)alamin + proton ⇌ Adenosylcobalamin + triphosphate(5-) in the cytosol. cob(I)alamin adenosyltransferase (EC 2.5.1.17), encoded by Eubacterium_hallii_DSM_3353.fna_assembly.RAST.CDS.453 or Eubacterium_hallii_DSM_3353.fna_assembly.RAST.CDS.2613.
- Adenosyl cobinamide + GTP → Adenosyl cobinamide phosphate + GDP + proton in the cytosol. Adenosyl cobinamide kinase (GTP), encoded by Eubacterium_hallii_DSM_3353.fna_assembly.RAST.CDS.126.
- 2 Cob(I)alamin + proton + Nicotinamide adenine dinucleotide ⇌ 2 Cob(II)alamin + Nicotinamide adenine dinucleotide - reduced in the cytosol. NADH cobIIalamin oxidoreductase, encoded by Eubacterium_hallii_DSM_3353.fna_assembly.RAST.CDS.2611.
- cobalt-precorrin 8 ⇌ Cobyrinate in the cytosol. precorrin-8X methylmutase (EC 5.4.99.60), encoded by Eubacterium_hallii_DSM_3353.fna_assembly.RAST.CDS.3081.
- 2 ATP + Cobyrinate + 2 L-glutamine + Water → 2 ADP + Cob(II)yrinate a,c diamide + 2 L-glutamate + proton + Diphosphate in the cytosol. Cob(II)yrinate a,c-diamide synthase (glutamine-hydrolysing), encoded by Eubacterium_hallii_DSM_3353.fna_assembly.RAST.CDS.3075.
- ATP + Cob(I)yrinate a,c diamide + proton → Adenosyl cobyrinate diamide + triphosphate(5-) in the cytosol. cob(I)yrinic acid a,c-diamide adenosyltransferase (EC 2.5.1.17), encoded by Eubacterium_hallii_DSM_3353.fna_assembly.RAST.CDS.453 or Eubacterium_hallii_DSM_3353.fna_assembly.RAST.CDS.2613.
- Adenosyl cobyrinate diamide + 4 ATP + 4 L-glutamine + 4 Water → adenosyl-cobyric acid + 4 ADP + 4 L-glutamate + 4 proton + 4 hydrogenphosphate in the cytosol. adenosylcobyric acid synthase (glutamine-hydrolysing) (EC 6.3.5.10), encoded by Eubacterium_hallii_DSM_3353.fna_assembly.RAST.CDS.3072.
- adenosyl-cobyric acid + 1-Aminopropan-2-ol + ATP → Adenosyl cobinamide + ADP + proton + hydrogenphosphate in the cytosol. adenosylcobinamide-phosphate synthase (EC 6.3.1.10), encoded by Eubacterium_hallii_DSM_3353.fna_assembly.RAST.CDS.3074.
- adenosyl-cobyric acid + D-1-Aminopropan-2-ol O-phosphate + ATP → Adenosyl cobinamide phosphate + ADP + proton + hydrogenphosphate in the cytosol. adenosylcobinamide-phosphate synthase (EC 6.3.1.10), encoded by Eubacterium_hallii_DSM_3353.fna_assembly.RAST.CDS.3074.
- proton + Nicotinamide adenine dinucleotide phosphate - reduced + Precorrin 6A → Nicotinamide adenine dinucleotide phosphate + Precorrin 6B in the cytosol. precorrin-6A reductase (EC 1.3.1.54), encoded by Eubacterium_hallii_DSM_3353.fna_assembly.RAST.CDS.3076.
- 2 S-Adenosyl-L-methionine + Precorrin 6B → 2 S-Adenosyl-L-homocysteine + Carbon dioxide + 2 proton + Precorrin 8 in the cytosol. precorrin-6Y C5,15-methyltransferase (decarboxylating) (EC 2.1.1.132), encoded by Eubacterium_hallii_DSM_3353.fna_assembly.RAST.CDS.3079 or Eubacterium_hallii_DSM_3353.fna_assembly.RAST.CDS.3079.
- N1-(5-Phospho-alpha-D-ribosyl)-5,6-dimethylbenzimidazole + Water → hydrogenphosphate + N1-(alpha-D-ribosyl)-5,6-dimethylbenzimidazole in the cytosol. alpha-ribazole 5-phosphate phosphatase (EC 3.1.3.73), encoded by Eubacterium_hallii_DSM_3353.fna_assembly.RAST.CDS.999.
- Co2+ + sirohydrochlorin → cobalt-precorrin 2 + proton in the cytosol. sirohydrochlorin cobaltochelatase, irreversible, encoded by Eubacterium_hallii_DSM_3353.fna_assembly.RAST.CDS.3078.
- S-Adenosyl-L-methionine + cobalt-precorrin 2 → S-Adenosyl-L-homocysteine + cobalt-precorrin 3 + proton in the cytosol. precorrin-2 C20-methyltransferase (EC 2.1.1.151), encoded by Eubacterium_hallii_DSM_3353.fna_assembly.RAST.CDS.3077.
- S-Adenosyl-L-methionine + cobalt-precorrin 3 → S-Adenosyl-L-homocysteine + cobalt-precorrin 4 in the cytosol. precorrin-3B C17-methyltransferase (EC 2.1.1.131), encoded by Eubacterium_hallii_DSM_3353.fna_assembly.RAST.CDS.3085.
- S-Adenosyl-L-methionine + cobalt-precorrin 4 → S-Adenosyl-L-homocysteine + cobalt-precorrin 5 + proton in the cytosol. precorrin-4 C11-methyltransferase (EC 2.1.1.133), encoded by Eubacterium_hallii_DSM_3353.fna_assembly.RAST.CDS.3087.
- cobalt-precorrin 5 + Water → Acetaldehyde + Cobalt-precorrin-5b + proton in the cytosol. Precorrin-5 C1-methyltransferase, step 1, encoded by Eubacterium_hallii_DSM_3353.fna_assembly.RAST.CDS.2791.
- S-Adenosyl-L-methionine + Cobalt-precorrin-5b → S-Adenosyl-L-homocysteine + cobalt-precorrin 6 in the cytosol. Precorrin-5 C1-methyltransferase, step 2, encoded by Eubacterium_hallii_DSM_3353.fna_assembly.RAST.CDS.3080.
- proton + L-Threonine O-3-phosphate → D-1-Aminopropan-2-ol O-phosphate + Carbon dioxide in the cytosol. threonine-phosphate decarboxylase, encoded by Eubacterium_hallii_DSM_3353.fna_assembly.RAST.CDS.3073.

Genes: Eubacterium_hallii_DSM_3353.fna_assembly.RAST.CDS.126, Eubacterium_hallii_DSM_3353.fna_assembly.RAST.CDS.1729, Eubacterium_hallii_DSM_3353.fna_assembly.RAST.CDS.3074, Eubacterium_hallii_DSM_3353.fna_assembly.RAST.CDS.3072, Eubacterium_hallii_DSM_3353.fna_assembly.RAST.CDS.3083, Eubacterium_hallii_DSM_3353.fna_assembly.RAST.CDS.453, Eubacterium_hallii_DSM_3353.fna_assembly.RAST.CDS.2613, Eubacterium_hallii_DSM_3353.fna_assembly.RAST.CDS.2611, Eubacterium_hallii_DSM_3353.fna_assembly.RAST.CDS.3077, Eubacterium_hallii_DSM_3353.fna_assembly.RAST.CDS.3085, Eubacterium_hallii_DSM_3353.fna_assembly.RAST.CDS.3087, Eubacterium_hallii_DSM_3353.fna_assembly.RAST.CDS.2791, Eubacterium_hallii_DSM_3353.fna_assembly.RAST.CDS.3080, Eubacterium_hallii_DSM_3353.fna_assembly.RAST.CDS.3081, Eubacterium_hallii_DSM_3353.fna_assembly.RAST.CDS.3075, Eubacterium_hallii_DSM_3353.fna_assembly.RAST.CDS.3076, Eubacterium_hallii_DSM_3353.fna_assembly.RAST.CDS.3079, Eubacterium_hallii_DSM_3353.fna_assembly.RAST.CDS.999, Eubacterium_hallii_DSM_3353.fna_assembly.RAST.CDS.3078, Eubacterium_hallii_DSM_3353.fna_assembly.RAST.CDS.3073

Subsystem: Vitamin B12 metabolism